One subsystem of Agrobacterium tumefaciens str. C58 SEED model (migp11/consistency-analysis), a genome-scale metabolic model of Agrobacterium fabrum str. C58: 8 reactions and 13 genes.

reaction | equation | compartment | EC | gene rule | PMID
L-Asparagine amidohydrolase | H2O + L-Asparagine => NH3 + L-Aspartate | cytosol | 3.5.1.1 | peg.3059 | -
L-Aspartate ammonia-lyase | L-Aspartate <=> NH3 + Fumarate | cytosol | 3.5.1.38 | peg.3081 | -
L-Aspartate:2-oxoglutarate aminotransferase | 2-Oxoglutarate + L-Aspartate <=> DL-Glutaminic acid + Oxaloacetate | cytosol | 2.6.1.1 | (peg.1442) or (peg.2638) or (peg.3852) or (peg.52) | -
L-Glutamate:ammonia ligase (ADP-forming) | ATP + NH3 + DL-Glutaminic acid => ADP + Phosphate + L-Glutamine + H+ | cytosol | 6.3.1.2 | (peg.132) or (peg.2539) or (peg.3804) | -
L-Glutamine amidohydrolase | H2O + L-Glutamine => NH3 + DL-Glutaminic acid | cytosol | 3.5.1.2 | peg.218 | -
L-Glutamate racemase | DL-Glutaminic acid <=> D-Glutamate | cytosol | 5.1.1.3 | peg.226 | -
L-Glutamate:NAD+ oxidoreductase (deaminating) | H2O + NAD + DL-Glutaminic acid <=> NADH + NH3 + 2-Oxoglutarate + H+ | cytosol | 1.4.1.2 | peg.2055 | -
L-Glutamate:NADP+ oxidoreductase (transaminating) | NADP + 2 DL-Glutaminic acid <=> NADPH + 2-Oxoglutarate + L-Glutamine + H+ | cytosol | 1.4.1.13 | peg.3803 | -

Subsystem: Glutamine, Glutamate, Aspartate and Asparagine Biosynthesis